Path2Models BMID000000142020: Limonene and pinene degradation
Organism: Taylorella equigenitalis (strain MCE9)
1 reaction and 1 gene.
The model assigns no subsystems; reactions are grouped by the KEGG pathway of their KEGG reaction, so a group may be only a fragment of its pathway. Arrows are two-way because the pipeline did not curate directions.

- H2O + perillyl aldehyde + NAD(+) <-> 2 H(+) + NADH(2-) + perillate in the intracellular. Aldehyde:NAD+ oxidoreductase (EC 1.2.1.3), encoded by TEQUI_0018.